One subsystem of AGORA2 Escherichia coli DEC4E, a genome-scale metabolic model of Escherichia coli DEC4E, version 2.01: 184 reactions and 4 genes (part 2 of 2).

- M2 Glucuronide + H2O -> D-glucuronate + Gemfibrozil M2 (Benzyl Alcohol Metabolite) + H+ in the cytosol. M2 Glucuronide beta-glucuronidase, encoded by 868153.3.2272_56.peg or 868153.3.2273_56.peg.
- M1 Glucuronide + H2O -> D-glucuronate + Gemfibrozil M1 (4-Ring Hydroxylated Metabolite) + H+ in the cytosol. M1 Glucuronide beta-glucuronidase, encoded by 868153.3.2272_56.peg or 868153.3.2273_56.peg.
- glucuronide-thiomethyl-acetaminophen conjugate + H2O -> D-glucuronate + thiomethyl-conjugate-acetaminophen in the cytosol. glucuronide-thiomethyl-acetaminophen conjugate beta-glucuronidase, encoded by 868153.3.2272_56.peg or 868153.3.2273_56.peg.
- ATP [cytosol] + H2O [cytosol] + potassium [periplasm] -> ADP [cytosol] + H+ [periplasm] + potassium [cytosol] + phosphate [cytosol]. H+/K+ Gastric/Non-Gastric P-ATPase And ABC ATPase, periplasmatic (EC 3.6.3.10, 3.6.3.12), no gene assigned.
- H2O + Hesperetin 3,7-Diglucuronide -> D-glucuronate + Hesperetin 7-O-Glucuronide (Aglycone Of Hesperidin) in the cytosol. Hesperetin 3 7-Diglucuronide beta-glucuronidase, encoded by 868153.3.2272_56.peg or 868153.3.2273_56.peg.
- H2O + Hesperetin 7-O-Glucuronide (Aglycone Of Hesperidin) -> D-glucuronate + Hesperetin in the cytosol. Hesperetin 7-O-Glucuronide (Aglycone Of Hesperidin) beta-glucuronidase, encoded by 868153.3.2272_56.peg or 868153.3.2273_56.peg.
- H2O + Hesperetin 3,7-Diglucuronide -> D-glucuronate + Hesperetin 3-O-Glucuronide (Aglycone Of Hesperidin) in the cytosol. Hesperetin 3 7-Diglucuronide beta-glucuronidase, encoded by 868153.3.2272_56.peg or 868153.3.2273_56.peg.
- H2O + Hesperetin 3-O-Glucuronide (Aglycone Of Hesperidin) -> D-glucuronate + Hesperetin in the cytosol. Hesperetin 3-O-Glucuronide (Aglycone Of Hesperidin) beta-glucuronidase, encoded by 868153.3.2272_56.peg or 868153.3.2273_56.peg.
- H2O + Hesperetin 3-O-Glucuronide 7-Sulfate -> D-glucuronate + H+ + Hesperetin 7-O-Sulfate in the cytosol. Hesperetin 3-O-Glucuronide 7-Sulfate beta-glucuronidase, encoded by 868153.3.2272_56.peg or 868153.3.2273_56.peg.
- H2O + Hesperetin 7-O-Glucuronide 3-Sulfate -> D-glucuronate + H+ + Hesperetin 3-O-Sulfate in the cytosol. Hesperetin 7-O-Glucuronide 3-Sulfate beta-glucuronidase, encoded by 868153.3.2272_56.peg or 868153.3.2273_56.peg.
- H2O + ibuprofen acyl glucuronide -> D-glucuronate + H+ + ibuprofen-S in the cytosol. ibuprofen acyl glucuronide beta-glucuronidase, encoded by 868153.3.2272_56.peg or 868153.3.2273_56.peg.
- H2O + Indomethacin Glucuronide -> D-glucuronate + H+ + Indomethacin in the cytosol. Indomethacin Glucuronide beta-glucuronidase, encoded by 868153.3.2272_56.peg or 868153.3.2273_56.peg.
- H2O + Indanyl Glucuronide M1 -> D-glucuronate + H+ + Indinavir in the cytosol. Indanyl Glucuronide M1 beta-glucuronidase, encoded by 868153.3.2272_56.peg or 868153.3.2273_56.peg.
- Acetyl-CoA + Isoniazid <-> N-Acetylisoniazid + CoA in the cytosol. 5-aminosalicylic acid acetylation, encoded by 868153.3.553_48.peg.
- H2O + Isosorbide 5-Mononitrate 2-Beta-D-Glucuronide -> D-glucuronate + Isosorbide 5-Mononitrate in the cytosol. Isosorbide 5-Mononitrate 2-Beta-D-Glucuronide beta-glucuronidase, encoded by 868153.3.2272_56.peg or 868153.3.2273_56.peg.
- H2O + Ketoprofen Glucuronide -> D-glucuronate + H+ + Ketoprofen (2-(3-Benzoylphenyl)Propionic Acid) in the cytosol. Ketoprofen Glucuronide beta-glucuronidase, encoded by 868153.3.2272_56.peg or 868153.3.2273_56.peg.
- H2O + Losartan-N1-glucuronide -> D-glucuronate + H+ + Losartan in the cytosol. Losartan-N1-glucuronide beta-glucuronidase, encoded by 868153.3.2272_56.peg or 868153.3.2273_56.peg.
- H2O + Losartan-M4 (glucuronide derivative) -> D-glucuronate + H+ + Losartan-E3174/ losartan-M6 in the cytosol. Losartan-M4 (glucuronide derivative) beta-glucuronidase, encoded by 868153.3.2272_56.peg or 868153.3.2273_56.peg.
- H2O + Losartan-N2-glucuronide / Losartan-M7 -> D-glucuronate + H+ + Losartan in the cytosol. Losartan-N2-glucuronide / Losartan-M7 beta-glucuronidase, encoded by 868153.3.2272_56.peg or 868153.3.2273_56.peg.
- H2O + Midazolam-Glucuronide -> D-glucuronate + H+ + Midazolam in the cytosol. Midazolam-glucuronide beta-glucuronidase, encoded by 868153.3.2272_56.peg or 868153.3.2273_56.peg.
- H2O + Midazolam Glucuronide -> D-glucuronate + Midazolam in the cytosol. Midazolam Glucuronide beta-glucuronidase, encoded by 868153.3.2272_56.peg or 868153.3.2273_56.peg.
- H2O + Misonidazole Glucuronide -> D-glucuronate + Misonidazole in the cytosol. Misonidazole Glucuronide beta-glucuronidase, encoded by 868153.3.2272_56.peg or 868153.3.2273_56.peg.
- H2O + Morphine 3-Glucuronide -> D-glucuronate + H+ + Morphine in the cytosol. Morphine 3-Glucuronide beta-glucuronidase, encoded by 868153.3.2272_56.peg or 868153.3.2273_56.peg.
- H2O + Morphine 6-Glucuronide -> D-glucuronate + H+ + Morphine in the cytosol. Morphine 6-Glucuronide beta-glucuronidase, encoded by 868153.3.2272_56.peg or 868153.3.2273_56.peg.
- H2O + Metronidazole Beta-D-Glucuronide -> D-glucuronate + Metronidazole in the cytosol. Metronidazole Beta-D-Glucuronide beta-glucuronidase, encoded by 868153.3.2272_56.peg or 868153.3.2273_56.peg.
- H2O + Nisoldipine (M5) Glucuronide -> D-glucuronate + H+ + Nisoldipine (M5) in the cytosol. Nisoldipine (M5) Glucuronide beta-glucuronidase, encoded by 868153.3.2272_56.peg or 868153.3.2273_56.peg.
- H2O + H+ + Norverapamil Glucuronide -> D-glucuronate + Norverapamil in the cytosol. Norverapamil Glucuronide beta-glucuronidase, encoded by 868153.3.2272_56.peg or 868153.3.2273_56.peg.
- Norverapamil [cytosol] -> Norverapamil [periplasm]. beta-glucuronidase reaction product export Norverapamil, periplasmatic, no gene assigned.
- 3 H+ [periplasm] + 3 NADPH [cytosol] + Nitrazepam, Benzalin, Neozepam [periplasm] <-> 7-Amino Nitrozepam [periplasm] + 2 H2O [periplasm] + 3 NADP+ [cytosol]. Nitrazepam Microbiota nitroreduction, periplasmatic, no gene assigned.
- N-Hydroxylated Phenacetin Glucuronide + H2O -> N-Hydroxylated Phenacetin + D-glucuronate in the cytosol. N-Hydroxylated Phenacetin Glucuronide beta-glucuronidase, encoded by 868153.3.2272_56.peg or 868153.3.2273_56.peg.
- H2O + O-Desmethylepigalantamine Glucuronide -> D-glucuronate + O-Desmethylepigalantamine in the cytosol. O-Desmethylepigalantamine Glucuronide beta-glucuronidase, encoded by 868153.3.2272_56.peg or 868153.3.2273_56.peg.
- H2O + O-Desmethylgalantamine Glucuronide -> D-glucuronate + O-Desmethylgalantamine in the cytosol. O-Desmethylgalantamine Glucuronide beta-glucuronidase, encoded by 868153.3.2272_56.peg or 868153.3.2273_56.peg.
- H2O + Etravarine Monohydroxylated Glucuronide (M7) -> D-glucuronate + H+ + Etravarine Monohydroxylated (M1, M2, M3) in the cytosol. Etravarine Monohydroxylated Glucuronide (M7) beta-glucuronidase, encoded by 868153.3.2272_56.peg or 868153.3.2273_56.peg.
- H2O + Phenobarbital O-Glucuronide -> D-glucuronate + P-Hydroxyphenobarbital in the cytosol. Phenobarbital O-Glucuronide beta-glucuronidase, encoded by 868153.3.2272_56.peg or 868153.3.2273_56.peg.
- H2O + 3-(3-Hydroxyphenyl)Propionate Glucuronide -> D-glucuronate + p-hydroxyphenylpropionic acid in the cytosol. 3-(3-Hydroxyphenyl)Propionate Glucuronide beta-glucuronidase, encoded by 868153.3.2272_56.peg or 868153.3.2273_56.peg.
- H2O + Phenacetin Glucuronide -> N-Hydroxylated Phenacetin + D-glucuronate in the cytosol. Phenacetin Glucuronide beta-glucuronidase, encoded by 868153.3.2272_56.peg or 868153.3.2273_56.peg.
- H2O + Probenecid Acyl Beta-D-Glucuronide -> D-glucuronate + H+ + Probenecid in the cytosol. Probenecid Acyl Beta-D-Glucuronide beta-glucuronidase, encoded by 868153.3.2272_56.peg or 868153.3.2273_56.peg.
- H2O + Prontosil Glucuronide -> D-glucuronate + Prontosil in the cytosol. Prontosil Glucuronide beta-glucuronidase, encoded by 868153.3.2272_56.peg or 868153.3.2273_56.peg.
- H2O + Propranolol Glucuronide -> D-glucuronate + Propranolol in the cytosol. Propranolol Glucuronide beta-glucuronidase, encoded by 868153.3.2272_56.peg or 868153.3.2273_56.peg.
- H2O + Paroxetine Mii Glucuronide -> D-glucuronate + H+ + Paroxetine Mii in the cytosol. Paroxetine Mii Glucuronide beta-glucuronidase, encoded by 868153.3.2272_56.peg or 868153.3.2273_56.peg.
- H2O + Paroxetine Mi Glucuronide -> D-glucuronate + H+ + Paroxetine Mi in the cytosol. Paroxetine Mi Glucuronide beta-glucuronidase, encoded by 868153.3.2272_56.peg or 868153.3.2273_56.peg.
- 2 H2O + pitavastatin-glucuronide -> 2 D-glucuronate + 2 H+ + pitavastatin in the cytosol. pitavastatin-glucuronide beta-glucuronidase, encoded by 868153.3.2272_56.peg or 868153.3.2273_56.peg.
- H2O + pravastatin glucuronide -> D-glucuronate + pravastatin in the cytosol. pravastatin glucuronide beta-glucuronidase, encoded by 868153.3.2272_56.peg or 868153.3.2273_56.peg.
- H2O + Lactam N-Glucuronide Of R406 -> D-glucuronate + H+ + R406 in the cytosol. Lactam N-Glucuronide Of R406 beta-glucuronidase, encoded by 868153.3.2272_56.peg or 868153.3.2273_56.peg.
- H2O + Glucuronide R529 -> D-glucuronate + H+ + R529 in the cytosol. Glucuronide R529 beta-glucuronidase, encoded by 868153.3.2272_56.peg or 868153.3.2273_56.peg.
- H2O + regorafenib-N-ß-glucuronide -> D-glucuronate + H+ + Regorafenib in the cytosol. Regorafenib-glucuronide beta-glucuronidase, encoded by 868153.3.2272_56.peg or 868153.3.2273_56.peg.
- H2O + Repaglinide Acyl-Beta-D-Glucuronide -> D-glucuronate + H+ + Repaglinide in the cytosol. Repaglinide Acyl-Beta-D-Glucuronide beta-glucuronidase, encoded by 868153.3.2272_56.peg or 868153.3.2273_56.peg.
- H2O + SKF 104557 Carbamyl Glucuronide -> CO2 + D-glucuronate + H+ + SKF 104557 (N-Despropyl Ropinirole) in the cytosol. SKF 104557 Carbamyl Glucuronide beta-glucuronidase, encoded by 868153.3.2272_56.peg or 868153.3.2273_56.peg.
- H2O + SKF 96990 Glucuronide -> D-glucuronate + SKF 96990 in the cytosol. SKF 96990 Glucuronide beta-glucuronidase, encoded by 868153.3.2272_56.peg or 868153.3.2273_56.peg.
- H2O + SKF 89124 Glucuronide -> D-glucuronate + Hydroxy Ropinirole in the cytosol. SKF 89124 Glucuronide beta-glucuronidase, encoded by 868153.3.2272_56.peg or 868153.3.2273_56.peg.
- 2 H2O + rosuvastatin-glucuronide -> 2 D-glucuronate + 2 H+ + rosuvastatin in the cytosol. rosuvastatin-glucuronide beta-glucuronidase, encoded by 868153.3.2272_56.peg or 868153.3.2273_56.peg.
- R-6-Hydroxywarfarin Glucuronate + H2O -> R-6-Hydroxywarfarin + D-glucuronate + 2 H+ in the cytosol. R-6-Hydroxywarfarin Glucuronate beta-glucuronidase, encoded by 868153.3.2272_56.peg or 868153.3.2273_56.peg.
- R-7-Hydroxy Warfarin Glucuronate + H2O -> R-7-Hydroxywarfarin + D-glucuronate + 2 H+ in the cytosol. R-7-Hydroxy Warfarin Glucuronate beta-glucuronidase, encoded by 868153.3.2272_56.peg or 868153.3.2273_56.peg.
- R-8-Hydroxywarfarin Glucuronate + H2O -> R-8-Hydroxywarfarin + D-glucuronate + 2 H+ in the cytosol. R-8-Hydroxywarfarin Glucuronate beta-glucuronidase, encoded by 868153.3.2272_56.peg or 868153.3.2273_56.peg.
- H2O + SCH 488128 -> Ezetimibe + D-glucuronate in the cytosol. SCH 488128 beta-glucuronidase, encoded by 868153.3.2272_56.peg or 868153.3.2273_56.peg.
- H2O + SCH 57871 Glucuronide -> D-glucuronate + SCH 57871 in the cytosol. SCH 57871 Glucuronide beta-glucuronidase, encoded by 868153.3.2272_56.peg or 868153.3.2273_56.peg.
- 2-Demethylmenaquinol 8 [cytosol] + selenate [periplasm] -> 2-Demethylmenaquinone 8 [cytosol] + H2O [periplasm] + selenite [periplasm]. Selenate reductase (2-demethylmenaquinone), periplasmatic, no gene assigned.
- Menaquinol 8 [cytosol] + selenate [periplasm] -> H2O [periplasm] + Menaquinone 8 [cytosol] + selenite [periplasm]. Selenate reductase (Menaquinol), periplasmatic, no gene assigned.
- H2O + Nw 1689 Acyl Glucuronide -> D-glucuronate + H+ + Nw 1689 (N-Dealkylated Safinamide) in the cytosol. Nw 1689 Acyl Glucuronide beta-glucuronidase, encoded by 868153.3.2272_56.peg or 868153.3.2273_56.peg.
- H2O + Sulfathiazole Glucuronide -> D-glucuronate + Sulfathiazole in the cytosol. Sulfathiazole Glucuronide beta-glucuronidase, encoded by 868153.3.2272_56.peg or 868153.3.2273_56.peg.
- H2O + simvastatin-acyl-glucuronide -> D-glucuronate + H+ + simvastatin dihydroxy acid form in the cytosol. simvastatin-acyl-glucuronide beta-glucuronidase, encoded by 868153.3.2272_56.peg or 868153.3.2273_56.peg.
- H2O + 2-Sulfamoylacetylphenol Glucuronide -> D-glucuronate + H+ + 2-Sulfamoylacetylphenol in the cytosol. 2-Sulfamoylacetylphenol Glucuronide beta-glucuronidase, encoded by 868153.3.2272_56.peg or 868153.3.2273_56.peg.
- H2O + SN38 glucuronide -> D-glucuronate + H+ + SN-38 in the cytosol. SN38 glucuronide beta-glucuronidase, encoded by 868153.3.2272_56.peg or 868153.3.2273_56.peg.
- H2O + Sulfinpyrazone Glucuronide -> D-glucuronate + Sulfinpyrazone in the cytosol. Sulfinpyrazone Glucuronide beta-glucuronidase, encoded by 868153.3.2272_56.peg or 868153.3.2273_56.peg.
- H2O + Sulfinpyrazone Sulfone Glucuronide -> D-glucuronate + Sulfinpyrazone Sulfone in the cytosol. Sulfinpyrazone Sulfone Glucuronide beta-glucuronidase, encoded by 868153.3.2272_56.peg or 868153.3.2273_56.peg.
- H2O + Sitagliptin M3 (Ether Glucuronide Conjugate Of A Hydroxylated Derivative) -> D-glucuronate + Sitagliptin in the cytosol. Sitagliptin M3 (Ether Glucuronide Conjugate Of A Hydroxylated Derivative) beta-glucuronidase, encoded by 868153.3.2272_56.peg or 868153.3.2273_56.peg.
- H2O + H+ + Sitagliptin M4 (N-Carbomyl Glucuronide Conjugate) -> CO2 + D-glucuronate + Sitagliptin in the cytosol. Sitagliptin M4 (N-Carbomyl Glucuronide Conjugate) beta-glucuronidase, encoded by 868153.3.2272_56.peg or 868153.3.2273_56.peg.
- S-4-Hydroxywarfarin Glucuronate + H2O -> S-4-Hydroxywarfarin + D-glucuronate + 2 H+ in the cytosol. S-4-Hydroxywarfarin Glucuronate beta-glucuronidase, encoded by 868153.3.2272_56.peg or 868153.3.2273_56.peg.
- S-6-Hydroxywarfarin Glucuronate + H2O -> S-6-Hydroxywarfarin + D-glucuronate + 2 H+ in the cytosol. S-6-Hydroxywarfarin Glucuronate beta-glucuronidase, encoded by 868153.3.2272_56.peg or 868153.3.2273_56.peg.
- H2O + N-(2-Methyl-3-Chlorophenyl)-Anthranilic Acid -> D-glucuronate + H+ + Tolfenamic Acid in the cytosol. N-(2-Methyl-3-Chlorophenyl)-Anthranilic Acid beta-glucuronidase, encoded by 868153.3.2272_56.peg or 868153.3.2273_56.peg.
- H2O + Troglitazone Glucuronide -> D-glucuronate + Troglitazone in the cytosol. Troglitazone Glucuronide beta-glucuronidase, encoded by 868153.3.2272_56.peg or 868153.3.2273_56.peg.
- 2 H+ [periplasm] + NADH [cytosol] + NADP+ [cytosol] -> 2 H+ [cytosol] + NAD+ [cytosol] + NADPH [cytosol]. NAD(P) transhydrogenase, periplasmatic (EC 1.6.1.1), no gene assigned.
- H2O + N-(2-Hydroxymethyl-3-Chlorophenyl)-Anthranilic Acid -> D-glucuronate + H+ + Tolfenamic Acid 2 in the cytosol. N-(2-Hydroxymethyl-3-Chlorophenyl)-Anthranilic Acid beta-glucuronidase, encoded by 868153.3.2272_56.peg or 868153.3.2273_56.peg.
- H2O + N-(2-Hydroxymethyl-3-Chloro-4-Hydroxyphenyl)-Anthranilic Acid -> D-glucuronate + H+ + Tolfenamic Acid 2A in the cytosol. N-(2-Hydroxymethyl-3-Chloro-4-Hydroxyphenyl)-Anthranilic Acid beta-glucuronidase, encoded by 868153.3.2272_56.peg or 868153.3.2273_56.peg.
- H2O + N-(2-Formyl-3-Chlorophenyl) Anthranilic Acid -> D-glucuronate + H+ + Tolfenamic Acid 3 in the cytosol. N-(2-Formyl-3-Chlorophenyl) Anthranilic Acid beta-glucuronidase, encoded by 868153.3.2272_56.peg or 868153.3.2273_56.peg.
- H2O + Tolfenamic Acid M4A -> D-glucuronate + H+ + Tolfenamic Acid 1A in the cytosol. Tolfenamic Acid M4A beta-glucuronidase, encoded by 868153.3.2272_56.peg or 868153.3.2273_56.peg.
- H2O + N-(2-Methyl-3- Chloro-4-Hydroxyphenyl)-Anthranilic Acid -> D-glucuronate + H+ + Tolfenamic Acid 1A in the cytosol. N-(2-Methyl-3- Chloro-4-Hydroxyphenyl)-Anthranilic Acid beta-glucuronidase, encoded by 868153.3.2272_56.peg or 868153.3.2273_56.peg.
- H2O + Tolfenamic Acid M5A -> D-glucuronate + Tolfenamic Acid 1B in the cytosol. Tolfenamic Acid M5A beta-glucuronidase, encoded by 868153.3.2272_56.peg or 868153.3.2273_56.peg.
- H2O + Tolfenamic Acid M5B -> D-glucuronate + N-(2-Methyl-3-Chloro-5-Hydroxyphenyl)-Anthranilic Acid in the cytosol. Tolfenamic Acid M5B beta-glucuronidase, encoded by 868153.3.2272_56.peg or 868153.3.2273_56.peg.
- H2O + N-(2-Methyl-3-Chloro-5-Hydroxyphenyl)-Anthranilic Acid -> D-glucuronate + H+ + Tolfenamic Acid 1B in the cytosol. N-(2-Methyl-3-Chloro-5-Hydroxyphenyl)-Anthranilic Acid beta-glucuronidase, encoded by 868153.3.2272_56.peg or 868153.3.2273_56.peg.
- H2O + N-(2-Carboxy-3-Chlorophenyl)-Anthranilic Acid -> D-glucuronate + H+ + Tolfenamic Acid 4 in the cytosol. N-(2-Carboxy-3-Chlorophenyl)-Anthranilic Acid beta-glucuronidase, encoded by 868153.3.2272_56.peg or 868153.3.2273_56.peg.
- H2O + N-(2-Methyl-3-Chloro-4-Metoxyphenyl)-Anthranilic Acid -> D-glucuronate + H+ + Tolfenamic Acid 1X in the cytosol. N-(2-Methyl-3-Chloro-4-Metoxyphenyl)-Anthranilic Acid beta-glucuronidase, encoded by 868153.3.2272_56.peg or 868153.3.2273_56.peg.
- H2O + Telmisartan Glucuronide -> D-glucuronate + H+ + Telmisartan in the cytosol. Telmisartan Glucuronide beta-glucuronidase, encoded by 868153.3.2272_56.peg or 868153.3.2273_56.peg.
- H2O + Tolcapone N-Acetyl Amino Glucuronide -> D-glucuronate + Tolcapone N-Acetyl Amino Metabolite in the cytosol. Tolcapone N-Acetyl Amino Glucuronide beta-glucuronidase, encoded by 868153.3.2272_56.peg or 868153.3.2273_56.peg.
- H2O + Tolcapone Amine Glucuronide -> D-glucuronate + Tolcapone Amine Derivative in the cytosol. Tolcapone Amine Glucuronide beta-glucuronidase, encoded by 868153.3.2272_56.peg or 868153.3.2273_56.peg.
- H2O + Tolcapone 3-Beta-D-Glucuronide -> D-glucuronate + Tolcapone in the cytosol. Tolcapone 3-Beta-D-Glucuronide beta-glucuronidase, encoded by 868153.3.2272_56.peg or 868153.3.2273_56.peg.
- H2O + Tempol 1-O-Glucuronide And 4-O-Glucoside -> D-glucuronate + H+ + Tempol 4-O-Glucoside in the cytosol. Tempol 1-O-Glucuronide And 4-O-Glucoside beta-glucuronidase, encoded by 868153.3.2272_56.peg or 868153.3.2273_56.peg.
- H2O + Tempol 4-O-Glucuronide -> D-glucuronate + H+ + Tempol Hydroxylamine in the cytosol. Tempol 4-O-Glucuronide beta-glucuronidase, encoded by 868153.3.2272_56.peg or 868153.3.2273_56.peg.
- H2O + thiomethyl-sulphoxide-acetaminophen-glucuronide -> D-glucuronate + thiomethyl-sulphoxide-conjugate-acetaminophen in the cytosol. thiomethyl-sulphoxide-acetaminophen-glucuronide beta-glucuronidase, encoded by 868153.3.2272_56.peg or 868153.3.2273_56.peg.
- 2 S-Adenosyl-L-homocysteine + Eltrombopag M3 (Glucuronide Conjugate) + 4 H+ + 2 NADH -> 2 S-Adenosyl-L-methionine + D-glucuronate + 2 NAD+ + Sb-611855 (Intermediate Of M3) in the cytosol. Eltrombopag M3 (Glucuronide Conjugate) beta-glucuronidase, encoded by 868153.3.2272_56.peg or 868153.3.2273_56.peg.
- S-Adenosyl-L-methionine + glucuronide-conjugate of 3-methoxy-acetaminophen + H2O -> 3-methoxy-acetaminophen + S-Adenosyl-L-homocysteine + D-glucuronate + H+ in the cytosol. glucuronide-conjugate of 3-methoxy-acetaminophen beta-glucuronidase, encoded by 868153.3.2272_56.peg or 868153.3.2273_56.peg.

Subsystem: Drug metabolism